Organism: Homo sapiens
Category: Metabolite Pathway / Metabolic

## Summary
A triglyceride (TG, triacylglycerol, TAG, or triacylglyceride) is an ester derived from glycerol and three fatty acids. Triglycerides are the main constituents of body fat in humans and other animals, as well as vegetable fat. They are also present in the blood to enable the bidirectional transference of adipose fat and blood glucose from the liver, and are a major component of human skin oils. (Wikipedia) De novo biosynthesis of triglycerides is also known as the phosphatidic acid pathway, and it is mainly associated with the liver and adipose tissue. All membrane-localized enzymes are coloured dark green in the image. First, dihydroxyacetone phosphate (or glycerone phosphate) from glycolysis is used by the cytosolic enzyme glycerol-3-phosphate dehydrogenase [NAD(+)] to synthesize sn-glycerol 3-phosphate. Second, the mitochondrial outer membrane enzyme glycerol-3-phosphate acyltransferase esterifies an acyl-group to the sn-1 position of sn-glycerol 3-phosphate to form 1-acyl-sn-glycerol 3-phosphate (lysophosphatidic acid or LPA). The next three steps are localized to the endoplasmic reticulum membrane. The enzyme 1-acyl-sn-glycerol-3-phosphate acyltransferase converts LPA into phosphatidic acid (1,2-diacyl-sn-glycerol 3-phosphate) by esterifying an acyl-group to the sn-2 position of the glycerol backbone. Next, magnesium-dependent phosphatidate phosphatase catalyzes the conversion of phosphatidic acid into diacylglycerol. Last, the enzyme diacylglycerol O-acyltransferase synthesizes triacylglycerol from diacylglycerol and a fatty acyl-CoA.

## Proteins
Glycerol-3-phosphate acyltransferase 1, mitochondrial (GPAM, Q9HCL2); Glycerol-3-phosphate dehydrogenase [NAD(+)], cytoplasmic (GPD1, P21695); 1-acyl-sn-glycerol-3-phosphate acyltransferase alpha (AGPAT1, Q99943); Diacylglycerol O-acyltransferase 1 (DGAT1, O75907); Phosphatidate phosphatase LPIN1 (LPIN1, Q14693)

## Metabolites
Coenzyme A; DG(18:2(9Z,12Z)/18:3(6Z,9Z,12Z)/0:0); Dihydroxyacetone phosphate; Docosadienoyl-CoA; Glycerol 3-phosphate; Hydrogen Ion; LPA(18:2(9Z,12Z)/0:0); Linoleoyl-CoA; NAD; NADH; PA(18:2(9Z,12Z)/18:3(6Z,9Z,12Z)); Phosphate; TG(18:2(9Z,12Z)/18:3(6Z,9Z,12Z)/22:2(13Z,16Z)); Water; gamma-Linolenoyl-CoA

## Reactions
1. NADH + Dihydroxyacetone phosphate + Hydrogen Ion => NAD + Glycerol 3-phosphate; catalysed by Glycerol-3-phosphate dehydrogenase [NAD(+)], cytoplasmic (GPD1)
2. Linoleoyl-CoA + Glycerol 3-phosphate => Coenzyme A + LPA(18:2(9Z,12Z)/0:0); catalysed by Glycerol-3-phosphate acyltransferase 1, mitochondrial (GPAM)
3. LPA(18:2(9Z,12Z)/0:0) + gamma-Linolenoyl-CoA => Coenzyme A + PA(18:2(9Z,12Z)/18:3(6Z,9Z,12Z)); catalysed by 1-acyl-sn-glycerol-3-phosphate acyltransferase alpha (AGPAT1)
4. PA(18:2(9Z,12Z)/18:3(6Z,9Z,12Z)) + Water => DG(18:2(9Z,12Z)/18:3(6Z,9Z,12Z)/0:0) + Phosphate; catalysed by Phosphatidate phosphatase LPIN1 (LPIN1)
5. DG(18:2(9Z,12Z)/18:3(6Z,9Z,12Z)/0:0) + Docosadienoyl-CoA => Coenzyme A + TG(18:2(9Z,12Z)/18:3(6Z,9Z,12Z)/22:2(13Z,16Z)); catalysed by Diacylglycerol O-acyltransferase 1 (DGAT1)

## Linked pathways
Glycolysis via Dihydroxyacetone phosphate

## References
PMID 18238778, PMID 21873652, PMID 16214399, PMID 8944226, PMID 24549054, PMID 7772607, PMID 14702039, PMID 17974005

Pathway: De Novo Triacylglycerol Biosynthesis TG(18:2(9Z,12Z)/18:3(6Z,9Z,12Z)/22:2(13Z,16Z)) (SMP0024296, PW025171)